Cardiolipin Biosynthesis CL(18:4(6Z,9Z,12Z,15Z)/16:0/20:2(11Z,14Z)/22:5(4Z,7Z,10Z,13Z,16Z)) (SMP0659689)

Organism: Rattus norvegicus
Category: Metabolite Pathway / Metabolic

Description:
Cardiolipin (CL) is an important component of the inner mitochondrial membrane where it constitutes about 20% of the total lipid composition. It is essential for the optimal function of numerous enzymes that are involved in mitochondrial energy metabolism (Wikipedia). Cardiolipin biosynthesis occurs mainly in the mitochondria, but there also exists an alternative synthesis route for CDP-diacylglycerol that takes place in the endoplasmic reticulum. This second route may supplement this pathway. All membrane-localized enzymes are coloured dark green in the image. First, dihydroxyacetone phosphate (or glycerone phosphate) from glycolysis is used by the cytosolic enzyme glycerol-3-phosphate dehydrogenase [NAD(+)] to synthesize sn-glycerol 3-phosphate. Second, the mitochondrial outer membrane enzyme glycerol-3-phosphate acyltransferase esterifies an acyl-group to the sn-1 position of sn-glycerol 3-phosphate to form 1-acyl-sn-glycerol 3-phosphate (lysophosphatidic acid or LPA). Third, the enzyme 1-acyl-sn-glycerol-3-phosphate acyltransferase converts LPA into phosphatidic acid (PA or 1,2-diacyl-sn-glycerol 3-phosphate) by esterifying an acyl-group to the sn-2 position of the glycerol backbone. PA is then transferred to the inner mitochondrial membrane to continue cardiolipin synthesis. Fourth, magnesium-dependent phosphatidate cytidylyltransferase catalyzes the conversion of PA into CDP-diacylglycerol. Fifth, CDP-diacylglycerol--glycerol-3-phosphate 3-phosphatidyltransferase synthesizes phosphatidylglycerophosphate (PGP). Sixth, phosphatidylglycerophosphatase and protein-tyrosine phosphatase dephosphorylates PGP to form phosphatidylglycerol (PG). Last, cardiolipin synthase catalyzes the synthesis of cardiolipin by transferring a phosphatidyl group from a second CDP-diacylglycerol to PG. It requires a divalent metal cation cofactor.

References:
PMID 15057822, PMID 22673903, PMID 15489334, PMID 15632090